# Nucleotide metabolism - Corynebacterium aquilae
KEGG pathway caqu01232
Organism: Corynebacterium aquilae (Prokaryotes > Bacteria > Actinomycetota > Corynebacterium)
The steps and any description are KEGG's general ones. This genome's genes are matched to them by orthology.
Class: Pathway map

Deoxyribonucleotide biosynthesis, ADP/GDP/CDP/UDP => dATP/dGTP/dCTP/dUTP (module M00053, complete in this genome):
1. ADP => dADP. dADP + Thioredoxin disulfide + H2O <=> Thioredoxin + ADP (R02017, EC 1.17.4.1). Catalysed by ribonucleoside-diphosphate reductase alpha chain: CAQU_10180; ribonucleoside-diphosphate reductase beta chain: CAQU_10165.
2. dADP <=> dATP. ATP + dADP <=> ADP + dATP (R01137, EC 2.7.4.6). Catalysed by nucleoside-diphosphate kinase: CAQU_09425.
3. New starting compound: GDP => dGDP. dGDP + Thioredoxin disulfide + H2O <=> GDP + Thioredoxin (R02019, EC 1.17.4.1). Catalysed by ribonucleoside-diphosphate reductase alpha chain: CAQU_10180; ribonucleoside-diphosphate reductase beta chain: CAQU_10165.
4. dGDP <=> dGTP. ATP + dGDP <=> ADP + dGTP (R01857, EC 2.7.4.6). Catalysed by nucleoside-diphosphate kinase: CAQU_09425.
5. New starting compound: CDP => dCDP. dCDP + Thioredoxin disulfide + H2O <=> Thioredoxin + CDP (R02024, EC 1.17.4.1). Catalysed by ribonucleoside-diphosphate reductase alpha chain: CAQU_10180; ribonucleoside-diphosphate reductase beta chain: CAQU_10165.
6. dCDP <=> dCTP. ATP + dCDP <=> ADP + dCTP (R02326, EC 2.7.4.6). Catalysed by nucleoside-diphosphate kinase: CAQU_09425.
7. New starting compound: UDP <=> dUDP. dUDP + Thioredoxin disulfide + H2O <=> Thioredoxin + UDP (R02018, EC 1.17.4.1). Catalysed by ribonucleoside-diphosphate reductase alpha chain: CAQU_10180; ribonucleoside-diphosphate reductase beta chain: CAQU_10165.
8. dUDP <=> dUTP. ATP + dUDP <=> ADP + dUTP (R02331, EC 2.7.4.6). Catalysed by nucleoside-diphosphate kinase: CAQU_09425.

Pyrimidine deoxyribonucleotide biosynthesis, UDP => dTTP (module M00938, complete in this genome):
1. UDP <=> dUDP. Reaction R02018 (CAQU_10180, CAQU_10165), as in step 7 of module M00053.
2. dUDP <=> dUTP. Reaction R02331 (CAQU_09425), as in step 8 of module M00053.
3. dUTP => dUMP. dUTP + H2O <=> dUMP + Diphosphate (R02100, EC 3.6.1.23). Catalysed by dUTP diphosphatase: CAQU_07230.
4. dUMP => dTMP. dUMP + 5,10-Methylenetetrahydrofolate <=> Dihydrofolate + dTMP (R02101, EC 2.1.1.45). Catalysed by thymidylate synthase: CAQU_03725. Alternatively: 5,10-Methylenetetrahydrofolate + dUMP + NADPH + H+ <=> Tetrahydrofolate + dTMP + NADP+ (R06613, EC 2.1.1.148). Catalysed by thymidylate synthase (FAD): CAQU_07550.
5. dTMP => dTDP. ATP + dTMP <=> ADP + dTDP (R02094, EC 2.7.4.9). Catalysed by dTMP kinase: CAQU_02890.
6. dTDP <=> dTTP. ATP + dTDP <=> ADP + dTTP (R02093, EC 2.7.4.6). Catalysed by nucleoside-diphosphate kinase: CAQU_09425.

Guanine ribonucleotide biosynthesis, IMP => GDP,GTP (module M00050, complete in this genome):
1. IMP => Xanthosine 5'-phosphate. IMP + NAD+ + H2O <=> Xanthosine 5'-phosphate + NADH + H+ (R01130, EC 1.1.1.205). Catalysed by IMP dehydrogenase: CAQU_02300, CAQU_02305.
2. Xanthosine 5'-phosphate => GMP. ATP + Xanthosine 5'-phosphate + Ammonia <=> AMP + Diphosphate + GMP (R01230, EC 6.3.5.2). Catalysed by GMP synthase (glutamine-hydrolysing): CAQU_02325, CAQU_06560, CAQU_06565. Alternatively: ATP + Xanthosine 5'-phosphate + L-Glutamine + H2O <=> AMP + Diphosphate + GMP + L-Glutamate (R01231, EC 6.3.5.2). Catalysed by GMP synthase (glutamine-hydrolysing): CAQU_02325, CAQU_06560, CAQU_06565.
3. GMP <=> GDP. ATP + GMP <=> ADP + GDP (R00332, EC 2.7.4.8). Catalysed by guanylate kinase: CAQU_06840.
4. GDP <=> GTP. ATP + GDP <=> ADP + GTP (R00330, EC 2.7.4.6). Catalysed by nucleoside-diphosphate kinase: CAQU_09425.

Pyrimidine ribonucleotide biosynthesis, UMP => UDP/UTP,CDP/CTP (module M00052, complete in this genome):
1. UMP <=> UDP. ATP + UMP <=> ADP + UDP (R00158, EC 2.7.4.22). Catalysed by uridylate kinase: pyrH (CAQU_07845).
2. UDP <=> UTP. ATP + UDP <=> ADP + UTP (R00156, EC 2.7.4.6). Catalysed by nucleoside-diphosphate kinase: CAQU_09425.
3. UTP => CTP. ATP + UTP + Ammonia <=> ADP + Orthophosphate + CTP (R00571, EC 6.3.4.2). Catalysed by CTP synthase: CAQU_06030. Alternatively: ATP + UTP + L-Glutamine + H2O <=> ADP + Orthophosphate + CTP + L-Glutamate (R00573, EC 6.3.4.2). Catalysed by CTP synthase: CAQU_06030.
4. CTP <=> CDP. ATP + CDP <=> ADP + CTP (R00570, EC 2.7.4.6). Catalysed by nucleoside-diphosphate kinase: CAQU_09425.

Adenine ribonucleotide biosynthesis, IMP => ADP,ATP (module M00049, complete in this genome):
1. IMP => N6-(1,2-Dicarboxyethyl)-AMP. GTP + IMP + L-Aspartate <=> GDP + Orthophosphate + N6-(1,2-Dicarboxyethyl)-AMP (R01135, EC 6.3.4.4). Catalysed by adenylosuccinate synthase: CAQU_11335.
2. N6-(1,2-Dicarboxyethyl)-AMP => AMP. N6-(1,2-Dicarboxyethyl)-AMP <=> Fumarate + AMP (R01083, EC 4.3.2.2). Catalysed by adenylosuccinate lyase: CAQU_10745.
3. AMP <=> ADP. ATP + AMP <=> 2 ADP (R00127, EC 2.7.4.3). Catalysed by adenylate kinase: CAQU_02060.
4. ADP <=> ATP. ATP + NDP <=> ADP + Nucleoside triphosphate (R00331, EC 2.7.4.6). Catalysed by nucleoside-diphosphate kinase: CAQU_09425.

Adenine ribonucleotide degradation, AMP => Urate (module M00958, partly present):
1. AMP => IMP. Reaction R00181. No gene is listed for this step.
2. IMP => Inosine. IMP + H2O <=> Inosine + Orthophosphate (R01126, EC 3.1.3.5). Catalysed by 5'-nucleotidase: CAQU_08040.
3. From the substrate of step 1: AMP => Adenosine. AMP + H2O <=> Adenosine + Orthophosphate (R00183, EC 3.1.3.5). Catalysed by 5'-nucleotidase: CAQU_08040.
4. Adenosine => Inosine. Adenosine + H2O <=> Inosine + Ammonia (R01560, EC 3.5.4.4). Catalysed by adenosine deaminase: CAQU_02565; purine-nucleoside/S-methyl-5'-thioadenosine phosphorylase / adenosine deaminase: CAQU_08405.
5. Inosine <=> Hypoxanthine. Inosine + Orthophosphate <=> Hypoxanthine + alpha-D-Ribose 1-phosphate (R01863, EC 2.4.2.1). Catalysed by purine-nucleoside phosphorylase: CAQU_02615; purine-nucleoside/S-methyl-5'-thioadenosine phosphorylase / adenosine deaminase: CAQU_08405.
6. Hypoxanthine => Xanthine. Reaction R01768 or R01769. No gene is listed for this step.
7. Xanthine => Urate. Reaction R02103 or R02107. No gene is listed for this step.

Guanine ribonucleotide degradation, GMP => Urate (module M00959, partly present):
1. GMP => Guanosine. GMP + H2O <=> Guanosine + Orthophosphate (R01227, EC 3.1.3.5). Catalysed by 5'-nucleotidase: CAQU_08040.
2. Guanosine <=> Guanine. Guanosine + Orthophosphate <=> Guanine + alpha-D-Ribose 1-phosphate (R02147, EC 2.4.2.1). Catalysed by purine-nucleoside phosphorylase: CAQU_02615; purine-nucleoside/S-methyl-5'-thioadenosine phosphorylase / adenosine deaminase: CAQU_08405.
3. Guanine => Xanthine. Reaction R01676. No gene is listed for this step.
4. Xanthine => Urate. Reaction R02103 or R02107. No gene is listed for this step.

Further reactions:
AMP => Adenine. AMP + H2O <=> Adenine + D-Ribose 5-phosphate (R00182, EC 3.2.2.4). Catalysed by AMP nucleosidase: CAQU_00235.
Adenine <=> AMP. AMP + Diphosphate <=> Adenine + 5-Phospho-alpha-D-ribose 1-diphosphate (R00190, EC 2.4.2.7). Catalysed by adenine phosphoribosyltransferase: CAQU_07050.
Hypoxanthine => IMP. IMP + Diphosphate <=> Hypoxanthine + 5-Phospho-alpha-D-ribose 1-diphosphate (R01132, EC 2.4.2.8). Catalysed by hypoxanthine phosphoribosyltransferase: CAQU_11060.
dGTP => Deoxyguanosine. dGTP + H2O <=> Deoxyguanosine + Triphosphate (R01856, EC 3.1.5.1). Catalysed by dGTPase: CAQU_08985.
dGMP => Deoxyguanosine. dGMP + H2O <=> Deoxyguanosine + Orthophosphate (R01968, EC 3.1.3.5). Catalysed by 5'-nucleotidase: CAQU_08040.
Deoxyguanosine <=> Guanine. Deoxyguanosine + Orthophosphate <=> Guanine + 2-Deoxy-D-ribose 1-phosphate (R01969, EC 2.4.2.1). Catalysed by purine-nucleoside phosphorylase: CAQU_02615.
Guanine => GMP. GMP + Diphosphate <=> Guanine + 5-Phospho-alpha-D-ribose 1-diphosphate (R01229, EC 2.4.2.8). Catalysed by hypoxanthine phosphoribosyltransferase: CAQU_11060.
dGMP <=> dGDP. ATP + dGMP <=> ADP + dGDP (R02090, EC 2.7.4.8). Catalysed by guanylate kinase: CAQU_06840.
Uracil => UMP. UMP + Diphosphate <=> Uracil + 5-Phospho-alpha-D-ribose 1-diphosphate (R00966, EC 2.4.2.9). Catalysed by uracil phosphoribosyltransferase: CAQU_02595; pyrimidine operon attenuation protein / uracil phosphoribosyltransferase: CAQU_06900.
UMP => Uridine. UMP + H2O <=> Uridine + Orthophosphate (R00963, EC 3.1.3.5). Catalysed by 5'-nucleotidase: CAQU_08040.
Uridine => Uracil. Uridine + H2O <=> Uracil + D-Ribose (R01080, EC 3.2.2.3). Catalysed by inosine/uridine nucleosidase: rihB (CAQU_05165).
CMP => Cytidine. CMP + H2O <=> Cytidine + Orthophosphate (R00511, EC 3.1.3.5). Catalysed by 5'-nucleotidase: CAQU_08040.
dUMP => dUDP. ATP + dUMP <=> ADP + dUDP (R02098, EC 2.7.4.9). Catalysed by dTMP kinase: CAQU_02890.
dUMP => Deoxyuridine. dUMP + H2O <=> Deoxyuridine + Orthophosphate (R02102, EC 3.1.3.5). Catalysed by 5'-nucleotidase: CAQU_08040.
dCMP => Deoxycytidine. dCMP + H2O <=> Deoxycytidine + Orthophosphate (R01664, EC 3.1.3.5). Catalysed by 5'-nucleotidase: CAQU_08040.
dCTP => dUTP. dCTP + H2O <=> dUTP + Ammonia (R02325, EC 3.5.4.13). Catalysed by dCTP deaminase: CAQU_11550.
dTMP => Thymidine. dTMP + H2O <=> Thymidine + Orthophosphate (R01569, EC 3.1.3.5). Catalysed by 5'-nucleotidase: CAQU_08040.
dTTP => dTMP. dTTP + H2O <=> dTMP + Diphosphate (R11323, EC 3.6.1.-). Catalysed by nucleoside triphosphate pyrophosphatase: CAQU_02720.
Inosine => Hypoxanthine. Inosine + H2O <=> Hypoxanthine + D-Ribose (R01770, EC 3.2.2.2). Catalysed by inosine/uridine nucleosidase: rihB.
Adenosine <=> Adenine. Adenosine + Orthophosphate <=> Adenine + alpha-D-Ribose 1-phosphate (R01561, EC 2.4.2.1). Catalysed by purine-nucleoside phosphorylase: CAQU_02615; purine-nucleoside/S-methyl-5'-thioadenosine phosphorylase / adenosine deaminase: CAQU_08405.
Xanthine => Xanthosine 5'-phosphate. Xanthosine 5'-phosphate + Diphosphate <=> Xanthine + 5-Phospho-alpha-D-ribose 1-diphosphate (R02142, EC 2.4.2.8). Catalysed by hypoxanthine phosphoribosyltransferase: CAQU_11060.
Xanthosine 5'-phosphate => Xanthosine. Xanthosine 5'-phosphate + H2O <=> Xanthosine + Orthophosphate (R02719, EC 3.1.3.5). Catalysed by 5'-nucleotidase: CAQU_08040.
Xanthosine <=> Xanthine. Xanthosine + Orthophosphate <=> Xanthine + alpha-D-Ribose 1-phosphate (R02297, EC 2.4.2.1). Catalysed by purine-nucleoside phosphorylase: CAQU_02615.
UTP => UMP. UTP + H2O <=> UMP + Diphosphate (R00662, EC 3.6.1.-). Catalysed by nucleoside triphosphate pyrophosphatase: CAQU_02720.
CTP => CMP. CTP + H2O <=> CMP + Diphosphate (R00515, EC 3.6.1.-). Catalysed by nucleoside triphosphate pyrophosphatase: CAQU_02720.
dIDP <=> dITP. ATP + dIDP <=> ADP + dITP (R03530, EC 2.7.4.6). Catalysed by nucleoside-diphosphate kinase: CAQU_09425.
2'-Deoxyinosine 5'-phosphate => Deoxyinosine. 2'-Deoxyinosine 5'-phosphate + H2O <=> Deoxyinosine + Orthophosphate (R12958, EC 3.1.3.5). Catalysed by 5'-nucleotidase: CAQU_08040.
Deoxyinosine <=> Hypoxanthine. Deoxyinosine + Orthophosphate <=> Hypoxanthine + 2-Deoxy-D-ribose 1-phosphate (R02748, EC 2.4.2.1). Catalysed by purine-nucleoside phosphorylase: CAQU_02615.
IDP <=> ITP. ATP + IDP <=> ADP + ITP (R00722, EC 2.7.4.6). Catalysed by nucleoside-diphosphate kinase: CAQU_09425.
dAMP <=> dADP. ATP + dAMP <=> ADP + dADP (R01547, EC 2.7.4.3). Catalysed by adenylate kinase: CAQU_02060.
dAMP => Deoxyadenosine. dAMP + H2O <=> Deoxyadenosine + Orthophosphate (R02088, EC 3.1.3.5). Catalysed by 5'-nucleotidase: CAQU_08040.
Deoxyadenosine => Deoxyinosine. Deoxyadenosine + H2O <=> Deoxyinosine + Ammonia (R02556, EC 3.5.4.4). Catalysed by adenosine deaminase: CAQU_02565.
Deoxyadenosine <=> Adenine. Deoxyadenosine + Orthophosphate <=> Adenine + 2-Deoxy-D-ribose 1-phosphate (R02557, EC 2.4.2.1). Catalysed by purine-nucleoside phosphorylase: CAQU_02615.

Modules complete in this genome:
Adenine ribonucleotide biosynthesis, IMP => ADP,ATP (M00049)
Guanine ribonucleotide biosynthesis, IMP => GDP,GTP (M00050)
Pyrimidine ribonucleotide biosynthesis, UMP => UDP/UTP,CDP/CTP (M00052)
Deoxyribonucleotide biosynthesis, ADP/GDP/CDP/UDP => dATP/dGTP/dCTP/dUTP (M00053)
Pyrimidine deoxyribonucleotide biosynthesis, UDP => dTTP (M00938)
